One subsystem of SRR22360825_bin.2 (ParkinsonLab/Chicken_microbiome), a genome-scale metabolic model of an organism or community that the file does not name: 3 reactions.

- ATP + CoA + Acetate => AMP + H+ + PPi + Acetyl-CoA in the cytosol. Acetate:CoA ligase (AMP-forming) (EC 6.2.1.1), no gene assigned.
- ATP + Acetate => PPi + Acetyl adenylate in the cytosol. ATP:acetate adenylyltransferase (EC 6.2.1.1), no gene assigned.
- CoA + Acetyl adenylate => AMP + H+ + Acetyl-CoA in the cytosol. acetyl adenylate:CoA acetyltransferase (EC 6.2.1.1), no gene assigned.

Subsystem: L-isoleucine biosynthesis V